1196189.3 (emmamglass/PATHGENN): Thiamine metabolism
Organism: Listeria monocytogenes serotype 1/2a str. 10-1046
10 reactions and 12 genes.
The model file names no subsystems; reactions are grouped by the subsystem or pathway that their identifiers have in BiGG, VMH, KEGG or MetaCyc, so a group may be only a fragment of its pathway.
The model names genes by KEGG entries, such as lmn:LM5578_0353. These are probably homologs, not this organism's own genes.

1. Thiamin Hydrolase (rxn32104_c), EC 3.5.99.2
   Toxopyrimidine + 4-Methyl-5--2-hydroxyethyl-thiazole -> H2O + Thiamin  (cytosol)
   Genes: lmn:LM5578_0353

2. Thiamine Pyrophosphokinase (rxn32226_c), EC 2.7.6.2
   ATP + Thiamin <-> AMP + TPP + H+  (cytosol)
   Genes: lmn:LM5578_2019

3. Thiamin Diphosphate Phosphohydrolase (rxn31790_c), EC 3.6.1.15
   TPP + H2O <-> Phosphate + H+ + Thiamine phosphate  (cytosol)
   Genes: lmn:LM5578_1471 or lmo:lmo1819 or ach:Achl_0061 or psuu:Psuf_007680

4. ATP:thiamine phosphotransferase (rxn01538_c), EC 2.7.1.89
   Thiamine phosphate + ADP -> Thiamin + ATP  (cytosol)
   Genes: mthd:A3224_15630

5. Rxnqt-4191.D (rxn33098_c), EC 3.1.3.-, 3.1.3.100, 3.1.3.2
   H2O + Thiamine phosphate -> Phosphate + H+ + Thiamin  (cytosol)
   Genes: lmn:LM5578_1471 or lmo:lmo1819 or ach:Achl_0061 or llm:llmg_1854 or psuu:Psuf_007680

6. Tmp-Ppase (rxn29006_c), EC 2.5.1.3
   H+ + 4-Methyl-5--2-phosphoethyl-thiazole + 4-Amino-2-methyl-5-diphosphomethylpyrimidine <-> PPi + Thiamine phosphate  (cytosol)
   Genes: lmn:LM5578_0356

7. Hydroxyethylthiazole Kinase (rxn31983_c), EC 2.7.1.50
   ATP + 4-Methyl-5--2-hydroxyethyl-thiazole <-> 4-Methyl-5--2-phosphoethyl-thiazole + ADP + H+  (cytosol)
   Genes: lmn:LM5578_0354

8. Hydroxymethylpyrimidine Kinase (Phosphorylating) (rxn28046_c), EC 2.7.1.49
   ATP + Toxopyrimidine <-> ADP + H+ + 4-Amino-5-phosphomethyl-2-methylpyrimidine  (cytosol)
   Genes: lmn:LM5578_0355

9. Hydroxymethylpyrimidine Phosphokinase (rxn28109_c), EC 2.7.4.7
   4-Amino-5-phosphomethyl-2-methylpyrimidine + ATP <-> 4-Amino-2-methyl-5-diphosphomethylpyrimidine + ADP  (cytosol)
   Genes: lmn:LM5578_0355

10. 1-Deoxy-D-Xylulose-5-Phosphate Synthase (rxn27845_c), EC 2.2.1.7
   Pyruvate + H+ + Glyceraldehyde3-phosphate -> CO2 + 1-deoxy-D-xylulose5-phosphate  (cytosol)
   Genes: lmo:lmo1365